ecModel (SysBioChalmers/EnzymeConstrained_humanModels): Tyrosine metabolism
Organism: Homo sapiens
66 reactions and 19 genes.

reaction | equation | compartment | EC | gene rule | PMID
HMR_4681No1: (No1) | H+ [cytosol] + phenylalanine [cytosol] + 0.00011201 prot_P20711 [extracellular] => CO2 [cytosol] + phenethylamine [cytosol] | several | - | DDC | -
TYMc: Formation of Tyraminium | H+ + NADPH + O2 + phenethylamine => H2O + NADP+ + tyramine | cytosol | - | - | -
arm_HMR_8535: (arm) | PAPS + tyramine => pmet_HMR_8535 | cytosol | - | SULT1A4 or SULT1A3 | -
HMR_8535No1: (No1) | 0.0022401 prot_P0DMN0 [extracellular] + pmet_HMR_8535 [cytosol] => H+ [cytosol] + PAP [cytosol] + tyramine-O-sulfate [cytosol] | several | - | SULT1A4 | -
HMR_8535No2: (No2) | 0.0022401 prot_P0DMM9 [extracellular] + pmet_HMR_8535 [cytosol] => H+ [cytosol] + PAP [cytosol] + tyramine-O-sulfate [cytosol] | several | - | SULT1A3 | -
arm_HMR_4682: (arm) | H2O + O2 + phenethylamine => pmet_HMR_4682 | cytosol | - | MAOB or MAOA | -
HMR_4682No1: (No1) | 0.00018756 prot_P27338 [extracellular] + pmet_HMR_4682 [cytosol] => H+ [cytosol] + H2O2 [cytosol] + NH3 [cytosol] + phenylacetaldehyde [cytosol] | several | - | MAOB | -
arm_HMR_4683: (arm) | H2O + NAD+ + phenylacetaldehyde => pmet_HMR_4683 | cytosol | - | ALDH3B1 or ALDH1A3 | -
HMR_4683No1: (No1) | 6.132e-06 prot_P43353 [extracellular] + pmet_HMR_4683 [cytosol] => 2 H+ [cytosol] + NADH [cytosol] + phenylacetate [cytosol] | several | - | ALDH3B1 | -
arm_HMR_4686: (arm) | 2 H+ + NADPH + phenylacetate => pmet_HMR_4686 | cytosol | - | ALDH3B1 or ALDH1A3 | -
HMR_4686No1: (No1) | 5.2411e-06 prot_P43353 [extracellular] + pmet_HMR_4686 [cytosol] => H2O [cytosol] + NADP+ [cytosol] + phenylacetaldehyde [cytosol] | several | - | ALDH3B1 | -
arm_HMR_4686_REV: (reversible) (arm) | H2O + NADP+ + phenylacetaldehyde => pmet_HMR_4686_REV | cytosol | - | ALDH3B1 or ALDH1A3 | -
HMR_4686_REVNo1: (reversible) (No1) | 7.1592e-06 prot_P43353 [extracellular] + pmet_HMR_4686_REV [cytosol] => 2 H+ [cytosol] + NADPH [cytosol] + phenylacetate [cytosol] | several | - | ALDH3B1 | -
HMR_4686_REVNo2: (reversible) (No2) | 7.1592e-06 prot_P47895 [extracellular] + pmet_HMR_4686_REV [cytosol] => 2 H+ [cytosol] + NADPH [cytosol] + phenylacetate [cytosol] | several | - | ALDH1A3 | -
HMR_4686No2: (No2) | 5.2411e-06 prot_P47895 [extracellular] + pmet_HMR_4686 [cytosol] => H2O [cytosol] + NADP+ [cytosol] + phenylacetaldehyde [cytosol] | several | - | ALDH1A3 | -
HMR_4683No2: (No2) | 6.132e-06 prot_P47895 [extracellular] + pmet_HMR_4683 [cytosol] => 2 H+ [cytosol] + NADH [cytosol] + phenylacetate [cytosol] | several | - | ALDH1A3 | -
HMR_4682No2: (No2) | 0.00018756 prot_P21397 [extracellular] + pmet_HMR_4682 [cytosol] => H+ [cytosol] + H2O2 [cytosol] + NH3 [cytosol] + phenylacetaldehyde [cytosol] | several | - | MAOA | -
arm_HMR_7689: (arm) | dopamine + PAPS => pmet_HMR_7689 | cytosol | - | SULT1A4 or SULT1A3 | -
HMR_7689No1: (No1) | pmet_HMR_7689 [cytosol] + 0.0015432 prot_P0DMN0 [extracellular] => dopamine-3-O-sulfate [cytosol] + H+ [cytosol] + PAP [cytosol] | several | - | SULT1A4 | -
HMR_7689No2: (No2) | pmet_HMR_7689 [cytosol] + 0.0015432 prot_P0DMM9 [extracellular] => dopamine-3-O-sulfate [cytosol] + H+ [cytosol] + PAP [cytosol] | several | - | SULT1A3 | -
HMR_8094No1: (No1) | noradrenaline [cytosol] + PAPS [cytosol] + 0.0022401 prot_P0DMM9 [extracellular] => H+ [cytosol] + norepinephrine sulfate [cytosol] + PAP [cytosol] | several | - | SULT1A3 | -
HMR_8533No1: (No1) | 2 2-carboxy-2,3-dihydro-5,6-dihydroxyindole [cytosol] + O2 [cytosol] + 9.6106e-06 prot_P14679 [extracellular] => 2 H2O [cytosol] + 2 L-dopachrome [cytosol] | several | - | TYR | -
HMR_9733 | H+ + L-dopachrome => CO2 + 5,6-dihydroxyindole | cytosol | - | - | -
HMR_9734No1: (No1) | O2 [cytosol] + 2 5,6-dihydroxyindole [cytosol] + 9.6106e-06 prot_P14679 [extracellular] => 2 H2O [cytosol] + 2 indole-5,6-quinone [cytosol] | several | - | TYR | -
DOPACHRMDC: L-Dopachrome Decarboxylation | H+ + L-dopachrome => CO2 + dopaminochrome | cytosol | - | - | -
DACT_REV: 2, 3-Dihydro-1H-Indole-5, 6-Dione Tautomerization (reversible) | dopaminochrome => 2,3-Dihydro-1H-Indole-5,6-Dione | cytosol | - | - | -
DACT: 2, 3-Dihydro-1H-Indole-5, 6-Dione Tautomerization | 2,3-Dihydro-1H-Indole-5,6-Dione => dopaminochrome | cytosol | - | - | -
NADPQNOXRNo1: Dt-Diaphorase: NADP Quinone Oxireductase (No1) | H+ [cytosol] + NADPH [cytosol] + 2,3-Dihydro-1H-Indole-5,6-Dione [cytosol] + 5.2709e-06 prot_P15559 [extracellular] => leukoaminochrome [cytosol] + NADP+ [cytosol] | several | - | NQO1 | -
NADQNOXRNo1: Dt-Diaphorase: NAD Quinone Oxireductase (No1) | H+ [cytosol] + NADH [cytosol] + 2,3-Dihydro-1H-Indole-5,6-Dione [cytosol] + 1.4468e-06 prot_P15559 [extracellular] => leukoaminochrome [cytosol] + NAD+ [cytosol] | several | - | NQO1 | -
DACGSTNo1: 2, 3-Dihydro-1H-Indole-5, 6-Dione Glutathione Conjugation (No1) | GSH [cytosol] + 2,3-Dihydro-1H-Indole-5,6-Dione [cytosol] + 2.0276e-07 prot_P28161 [extracellular] => 4-S-Glutathionyl-5,6-Dihydroxyindoline [cytosol] | several | - | GSTM2 | -
DACGST_REVNo1: 2, 3-Dihydro-1H-Indole-5, 6-Dione Glutathione Conjugation (reversible) (No1) | 4-S-Glutathionyl-5,6-Dihydroxyindoline [cytosol] + 2.8935e-08 prot_P28161 [extracellular] => GSH [cytosol] + 2,3-Dihydro-1H-Indole-5,6-Dione [cytosol] | several | - | GSTM2 | -
HMR_3935No1: (No1) | formaldehyde [cytosol] + GSH [cytosol] + 0.0021872 prot_P35914 [extracellular] => hydroxymethylglutathione [cytosol] | several | - | HMGCL | -
HMR_3935_REVNo1: (reversible) (No1) | hydroxymethylglutathione [cytosol] + 0.0021872 prot_P35914 [extracellular] => formaldehyde [cytosol] + GSH [cytosol] | several | - | HMGCL | -
arm_HMR_8530: (arm) | formaldehyde + GSH + NAD+ => pmet_HMR_8530 | cytosol | - | ADHFE1 or ADH5 | -
HMR_8530No1: (No1) | 0.0064977 prot_Q8IWW8 [extracellular] + pmet_HMR_8530 [cytosol] => formylglutathione [cytosol] + H+ [cytosol] + NADH [cytosol] | several | - | ADHFE1 | -
arm_HMR_8530_REV: (reversible) (arm) | formylglutathione + H+ + NADH => pmet_HMR_8530_REV | cytosol | - | ADHFE1 or ADH5 | -
HMR_8530_REVNo1: (reversible) (No1) | 0.0064977 prot_Q8IWW8 [extracellular] + pmet_HMR_8530_REV [cytosol] => formaldehyde [cytosol] + GSH [cytosol] + NAD+ [cytosol] | several | - | ADHFE1 | -
HMR_8530_REVNo2: (reversible) (No2) | 5.4466e-07 prot_P11766 [extracellular] + pmet_HMR_8530_REV [cytosol] => formaldehyde [cytosol] + GSH [cytosol] + NAD+ [cytosol] | several | - | ADH5 | -
HMR_8530No2: (No2) | 1.5288e-07 prot_P11766 [extracellular] + pmet_HMR_8530 [cytosol] => formylglutathione [cytosol] + H+ [cytosol] + NADH [cytosol] | several | - | ADH5 | -
arm_HMR_8534: (arm) | PAPS + triiodothyronine => pmet_HMR_8534 | cytosol | - | SULT1A4 or SULT1A3 | -
HMR_8534No1: (No1) | 0.0022401 prot_P0DMN0 [extracellular] + pmet_HMR_8534 [cytosol] => 3,5,3-triiodothyronine-4-sulfate [cytosol] + H+ [cytosol] + PAP [cytosol] | several | - | SULT1A4 | -
HMR_8534No2: (No2) | 0.0022401 prot_P0DMM9 [extracellular] + pmet_HMR_8534 [cytosol] => 3,5,3-triiodothyronine-4-sulfate [cytosol] + H+ [cytosol] + PAP [cytosol] | several | - | SULT1A3 | -
HMR_8541No1: (No1) | O2 [cytosol] + 2 tyrosine [cytosol] + 9.6106e-06 prot_P14679 [extracellular] => 2 L-dopa [cytosol] | several | - | TYR | -
HMR_8542No1: (No1) | 2 L-dopa [cytosol] + O2 [cytosol] + 9.6106e-06 prot_P14679 [extracellular] => 2 H2O [cytosol] + 2 L-dopaquinone [cytosol] | several | - | TYR | -
DOPASULT4No1: Dopamine 4-O-Sulfotransferase (No1) | dopamine [cytosol] + PAPS [cytosol] + 0.0015432 prot_P0DMM9 [extracellular] => H+ [cytosol] + PAP [cytosol] + Dopamine 4-O-Sulphate [cytosol] | several | - | SULT1A3 | -
arm_UDPG4DOPA: Dopamine 4-O-Glucuronidation (arm) | dopamine + UDP-glucuronate => pmet_UDPG4DOPA | cytosol | - | (CHPF and CHSY1) or CSGALNACT1 or CSGALNACT2 | -
UDPG4DOPANo1: Dopamine 4-O-Glucuronidation (No1) | 0.002451 prot_Q8IZ52 [extracellular] + 0.002451 prot_Q86X52 [extracellular] + pmet_UDPG4DOPA [cytosol] => H+ [cytosol] + UDP [cytosol] + Dopamine-4-O-Glucuronide [cytosol] | several | - | CHPF and CHSY1 | -
UDPG4DOPANo2: Dopamine 4-O-Glucuronidation (No2) | 5.0875e-08 prot_Q8TDX6 [extracellular] + pmet_UDPG4DOPA [cytosol] => H+ [cytosol] + UDP [cytosol] + Dopamine-4-O-Glucuronide [cytosol] | several | - | CSGALNACT1 | -
UDPG4DOPANo3: Dopamine 4-O-Glucuronidation (No3) | 5.0875e-08 prot_Q8N6G5 [extracellular] + pmet_UDPG4DOPA [cytosol] => H+ [cytosol] + UDP [cytosol] + Dopamine-4-O-Glucuronide [cytosol] | several | - | CSGALNACT2 | -
arm_UDPG3DOPA: Dopamine 3-O-Glucuronidation (arm) | dopamine + UDP-glucuronate => pmet_UDPG3DOPA | cytosol | - | (CHPF and CHSY1) or CSGALNACT1 or CSGALNACT2 | -
UDPG3DOPANo1: Dopamine 3-O-Glucuronidation (No1) | 0.002451 prot_Q8IZ52 [extracellular] + 0.002451 prot_Q86X52 [extracellular] + pmet_UDPG3DOPA [cytosol] => H+ [cytosol] + UDP [cytosol] + Dopamine-3-O-Glucuronide [cytosol] | several | - | CHPF and CHSY1 | -
UDPG3DOPANo2: Dopamine 3-O-Glucuronidation (No2) | 5.0875e-08 prot_Q8TDX6 [extracellular] + pmet_UDPG3DOPA [cytosol] => H+ [cytosol] + UDP [cytosol] + Dopamine-3-O-Glucuronide [cytosol] | several | - | CSGALNACT1 | -
UDPG3DOPANo3: Dopamine 3-O-Glucuronidation (No3) | 5.0875e-08 prot_Q8N6G5 [extracellular] + pmet_UDPG3DOPA [cytosol] => H+ [cytosol] + UDP [cytosol] + Dopamine-3-O-Glucuronide [cytosol] | several | - | CSGALNACT2 | -
TYRDOPOXNo1: Tyrosinase: Dopamine Oxidation (No1) | 2 dopamine [cytosol] + O2 [cytosol] + 9.6106e-06 prot_P14679 [extracellular] => 2 dopamine-O-quinone [cytosol] + 2 H2O [cytosol] | several | - | TYR | -
34DHPEARNo1: 3, 4-Dihydroxyphenylethanol:NADP+ Reductase (No1) | 3,4-dihydroxyphenylacetaldehyde [cytosol] + H+ [cytosol] + NADPH [cytosol] + 4.2735e-05 prot_P14550 [extracellular] => NADP+ [cytosol] + 3,4-Dihydroxyphenylethanol [cytosol] | several | - | AKR1A1 | -
arm_HMR_4685: (arm) | H2O + NAD+ + phenylacetaldehyde => pmet_HMR_4685 | mitochondria | - | ALDH3B1 or ALDH1A3 | -
HMR_4685No1: (No1) | 6.132e-06 prot_P43353 [extracellular] + pmet_HMR_4685 [mitochondria] => 2 H+ [mitochondria] + NADH [mitochondria] + phenylacetate [mitochondria] | several | - | ALDH3B1 | -
arm_HMR_4687: (arm) | 2 H+ + NADPH + phenylacetate => pmet_HMR_4687 | mitochondria | - | ALDH3B1 or ALDH1A3 | -
HMR_4687No1: (No1) | 5.2411e-06 prot_P43353 [extracellular] + pmet_HMR_4687 [mitochondria] => H2O [mitochondria] + NADP+ [mitochondria] + phenylacetaldehyde [mitochondria] | several | - | ALDH3B1 | -
arm_HMR_4687_REV: (reversible) (arm) | H2O + NADP+ + phenylacetaldehyde => pmet_HMR_4687_REV | mitochondria | - | ALDH3B1 or ALDH1A3 | -
HMR_4687_REVNo1: (reversible) (No1) | 7.1592e-06 prot_P43353 [extracellular] + pmet_HMR_4687_REV [mitochondria] => 2 H+ [mitochondria] + NADPH [mitochondria] + phenylacetate [mitochondria] | several | - | ALDH3B1 | -
HMR_4687_REVNo2: (reversible) (No2) | 7.1592e-06 prot_P47895 [extracellular] + pmet_HMR_4687_REV [mitochondria] => 2 H+ [mitochondria] + NADPH [mitochondria] + phenylacetate [mitochondria] | several | - | ALDH1A3 | -
HMR_4687No2: (No2) | 5.2411e-06 prot_P47895 [extracellular] + pmet_HMR_4687 [mitochondria] => H2O [mitochondria] + NADP+ [mitochondria] + phenylacetaldehyde [mitochondria] | several | - | ALDH1A3 | -
HMR_4685No2: (No2) | 6.132e-06 prot_P47895 [extracellular] + pmet_HMR_4685 [mitochondria] => 2 H+ [mitochondria] + NADH [mitochondria] + phenylacetate [mitochondria] | several | - | ALDH1A3 | -
VANILPYRcNo1: Formation of Vanilpyruvic Acid from Vanilalanine (No1) | 3-O-methyldopa [cytosol] + AKG [cytosol] + 2.4719e-06 prot_Q8TD30 [extracellular] => glutamate [cytosol] + Vanilpyruvic Acid [cytosol] | several | - | GPT2 | -
VANILPYRc_REVNo1: Formation of Vanilpyruvic Acid from Vanilalanine (reversible) (No1) | glutamate [cytosol] + Vanilpyruvic Acid [cytosol] + 2.4719e-06 prot_Q8TD30 [extracellular] => 3-O-methyldopa [cytosol] + AKG [cytosol] | several | - | GPT2 | -

Genes: HMGCL, DDC, MAOB, MAOA, ALDH3B1, ALDH1A3, SULT1A4, SULT1A3, ADHFE1, ADH5, TYR, GPT2, CHPF, CHSY1, CSGALNACT1, CSGALNACT2, AKR1A1, NQO1, GSTM2